Steroid biosynthesis in Saccharomyces cerevisiae S288C
Subsystem of Model Exported from COBRA Toolbox (hongzhonglu/yeast_GEM_multi_omics_analysis), a genome-scale metabolic model of Saccharomyces cerevisiae S288C. It holds 20 reactions and 14 genes.

- oleoyl-CoA + ergosterol -> CoA + ergosteryl oleate in the cytoplasm. acyl-CoA:sterol acyltransferase (oleoyl-CoA:ergosterol), ER membrane, encoded by ARE1 or ARE2. rxnDirection curated (PR #227)
- palmitoleoyl-CoA(4-) + ergosterol <-> CoA + ergosteryl palmitoleate in the cytoplasm. acyl-CoA:sterol acyltransferase (palmitoleoyl-CoA:ergosterol), ER membrane, encoded by ARE1 or ARE2.
- ergosta-5,7,22,24(28)-tetraen-3beta-ol + H+ + NADPH -> ergosterol + NADP(+) in the cytoplasm. C-s24 sterol reductase, encoded by ERG4.
- (S)-2,3-epoxysqualene -> lanosterol in the cytoplasm. lanosterol synthase, encoded by ERG7.
- 2 H+ + lanosterol + 3 NADPH + 3 oxygen -> 4,4-dimethyl-5alpha-cholesta-8,14,24-trien-3beta-ol + formate + 4 H2O + 3 NADP(+) in the cytoplasm. cytochrome P450 lanosterol 14-alpha-demethylase (NADP), encoded by ERG11 and NCP1.
- 4,4-dimethyl-5alpha-cholesta-8,14,24-trien-3beta-ol + H+ + NADPH -> 14-demethyllanosterol + NADP(+) in the cytoplasm. C-14 sterol reductase, encoded by ERG24.
- 14-demethyllanosterol + 5 H+ + 3 oxygen + 6 Ferrocytochrome b5 -> 4beta-methylzymosterol-4alpha-carboxylic acid + 4 H2O + 6 Ferricytochrome b5 in the cytoplasm. C-4 sterol methyl oxidase (4,4-dimethylzymosterol), encoded by ERG25. model.S(601,217) curated (PR #222)
- 4beta-methylzymosterol-4alpha-carboxylic acid + NAD -> 3-dehydro-4-methylzymosterol + CO2 + NADH in the cytoplasm. C-3 sterol dehydrogenase (4-methylzymosterol), encoded by ERG26. model.S(601,211) curated (PR #222)
- 3-dehydro-4-methylzymosterol + H+ + NADPH -> 4alpha-methylzymosterol + NADP(+) in the cytoplasm. C-3 sterol keto reductase (4-methylzymosterol), encoded by ERG27.
- 4alpha-methylzymosterol + H+ + NADPH + oxygen -> H2O + NADP(+) + zymosterol intermediate 1a in the cytoplasm. C-4 methyl sterol oxidase, encoded by ERG25.
- NADP(+) + zymosterol intermediate 1c -> CO2 + NADPH + zymosterol intermediate 2 in the cytoplasm. C-3 sterol dehydrogenase, encoded by ERG26. model.S(601,210) curated (PR #222)
- H+ + NADPH + zymosterol intermediate 2 -> NADP(+) + zymosterol in the cytoplasm. C-3 sterol keto reductase (zymosterol), encoded by ERG27.
- S-adenosyl-L-methionine + zymosterol -> fecosterol + H+ + S-adenosyl-L-homocysteine in the cytoplasm. S-adenosyl-methionine delta-24-sterol-c-methyltransferase, encoded by ERG6.
- fecosterol -> episterol in the cytoplasm. C-8 sterol isomerase, encoded by ERG2.
- oxygen + S-adenosyl-L-methionine + zymosterol -> ergosta-5,7,22,24(28)-tetraen-3beta-ol + H+ + 2 H2O + S-adenosyl-L-homocysteine in the cytoplasm. cholestenol delta-isomerase, lumped reaction, no gene assigned.
- H+ + NADPH + oxygen + zymosterol intermediate 1a -> 2 H2O + NADP(+) + zymosterol intermediate 1b in the cytoplasm. C-4 methyl sterol oxidase, encoded by ERG25.
- NADPH + oxygen + zymosterol intermediate 1b -> H2O + NADP(+) + zymosterol intermediate 1c in the cytoplasm. C-4 methyl sterol oxidase, encoded by ERG25. model.S(601,216) curated (PR #222)
- H+ + NADH + oxygen + squalene -> (S)-2,3-epoxysqualene + H2O + NAD in the cytoplasm. squalene epoxidase (NAD), encoded by ERG1.
- H+ + NADPH + oxygen + squalene -> (S)-2,3-epoxysqualene + H2O + NADP(+) in the cytoplasm. squalene epoxidase (NADP), encoded by ERG1.
- 2 farnesyl diphosphate + H+ + NADPH -> 2 diphosphate + NADP(+) + squalene in the cytoplasm. squalene synthase, encoded by ERG9.